Glyoxylate and dicarboxylate metabolism in Microcystis aeruginosa TAIHU98
Subsystem of Microcystis_aeruginosa_TAIHU98_net_KBase_model (jackmeersman/ComputationalBiologyResearch), a genome-scale metabolic model of Microcystis aeruginosa TAIHU98. It holds 10 reactions and 10 genes.
The model file names no subsystems; reactions are grouped by the subsystem or pathway that their identifiers have in BiGG, VMH, KEGG or MetaCyc, so a group may be only a fragment of its pathway.

- NAD + Glycerate ⇌ NADH + H+ + Tartronate semialdehyde in the cytosol_0. Glycerate NAD oxidoreductase (EC 1.1.1.60), encoded by ((kb|g.24499.CDS.2956 or kb|g.24499.CDS.1524)) or ((kb|g.24499.CDS.2956 or kb|g.24499.CDS.1524)).
- NADP + Glycerate ⇌ NADPH + H+ + Tartronate semialdehyde in the cytosol_0. Glycerate NADP oxidoreductase (EC 1.1.1.60), encoded by ((kb|g.24499.CDS.2956 or kb|g.24499.CDS.1524)) or ((kb|g.24499.CDS.2956 or kb|g.24499.CDS.1524)).
- NADP + (R)-3-Hydroxybutanoyl-CoA ⇌ NADPH + H+ + Acetoacetyl-CoA in the cytosol_0. 3 Hydroxybutanoyl CoA NADP oxidoreductase (EC 1.1.1.36), encoded by ((kb|g.24499.CDS.3393)) or ((kb|g.24499.CDS.3393)).
- ATP + CoA + Oxalate ⇌ PPi + AMP + Oxalyl-CoA in the cytosol_0. Oxalate:CoA ligase (AMP-forming) (EC 6.2.1.8), encoded by kb|g.24499.CDS.3123.
- H2O + 10-Formyltetrahydrofolate → Formate + H+ + Tetrahydrofolate in the cytosol_0. 10-Formyltetrahydrofolate amidohydrolase (EC 3.5.1.10), encoded by kb|g.24499.CDS.4229.
- NAD + Formate → NADH + CO2 in the cytosol_0. Formate:NAD+ oxidoreductase (EC 1.17.1.9, 1.2.1.2), encoded by kb|g.24499.CDS.3584.
- NAD + Glycine + Tetrahydrofolate ⇌ NADH + CO2 + NH3 + 5-10-Methylenetetrahydrofolate in the cytosol_0. glycine synthase (EC 1.4.4.2, 1.8.1.4, 2.1.2.10), encoded by kb|g.24499.CDS.4107.
- 2 L-Glutamate + 2 Oxidizedferredoxin ⇌ 2-Oxoglutarate + L-Glutamine + 2 H+ + 2 Reducedferredoxin in the cytosol_0. L-Glutamate:ferredoxin oxidoreductase (transaminating) (EC 1.4.7.1), encoded by kb|g.24499.CDS.407.
- CO2 + 2-Hydroxy-3-oxoadipate ⇌ 2-Oxoglutarate + Glyoxalate + H+ in the cytosol_0. 2 oxoglutarate glyoxylate succinaldehydetransferase decarboxylating (EC 2.2.1.5), encoded by kb|g.24499.CDS.5295.
- H2O + 2-Phosphoglycolate → Phosphate + Glycolate in the cytosol_0. 2-Phosphoglycolate phosphohydrolase (EC 3.1.3.18), encoded by kb|g.24499.CDS.11.